One subsystem of KBase model GCF_000214355.1, a genome-scale metabolic model of Leadbettera azotonutricia ZAS-9: 3 reactions and 2 genes.
The model file names no subsystems; reactions are grouped by the subsystem or pathway that their identifiers have in BiGG, VMH, KEGG or MetaCyc, so a group may be only a fragment of its pathway.

reaction | equation | compartment | EC | gene rule | PMID
UDP-N-acetylmuramate:L-alanine ligase (ADP-forming) | ATP + L-Alanine + UDP-MurNAc → ADP + Phosphate + H+ + UDP-N-acetylmuramoyl-L-alanine | cytosol | 6.3.2.8 | TREAZ_RS07685 | -
UDP-N-acetylmuramoyl-L-alanine:D-glutamate ligase(ADP-forming) | ATP + D-Glutamate + UDP-N-acetylmuramoyl-L-alanine → ADP + Phosphate + H+ + UDP-N-acetylmuramoyl-L-alanyl-D-glutamate | cytosol | 6.3.2.9 | TREAZ_RS10600 | -
glutamate racemase | L-Glutamate → D-Glutamate | cytosol | 5.1.1.3 | - | -

Subsystem: D-Glutamine and D-glutamate metabolism